D-galactose detoxification in an organism or community that the file does not name
Subsystem of filtered-Reactions.tbl (DriesClose/Validation-PaRMMoSaHN), a genome-scale metabolic model of an organism or community that the file does not name. It holds 6 reactions and 2 genes.

1. UDPglucose 4-epimerase (rxn00214_c0), EC 5.1.3.2
   UDP-glucose <-> UDP-galactose  (cytosol)
   Genes: OCPOBL_00015
   MetaNetX MNXR105057

2. UDP-N-acetyl-D-glucosamine 4-epimerase (rxn00295_c0), EC 5.1.3.2
   UDP-N-acetylglucosamine <-> UDP-N-acetyl-D-galactosamine  (cytosol)
   Genes: OCPOBL_00015
   KEGG R00418; MetaNetX MNXR105027

3. ATP:D-galactose 1-phosphotransferase (rxn00808_c0), EC 2.7.1.6
   ATP + Galactose -> H+ + ADP + D-Galactose 1-phosphate  (cytosol)
   Genes: OCPOBL_05030
   KEGG R01092; MetaNetX MNXR99985

4. dTDPglucose 4-epimerase (rxn02138_c0), EC 5.1.3.2
   dTDPglucose <-> dTDP-galactose  (cytosol)
   Genes: OCPOBL_00015
   KEGG R02984; MetaNetX MNXR107867

5. ATP:D-galactose 1-phosphotransferase (rxn15120_c0), EC 2.7.1.6
   ATP + beta D-Galactose -> H+ + ADP + D-Galactose 1-phosphate  (cytosol)
   Genes: OCPOBL_05030

6. ATP:D-galactose 1-phosphotransferase (rxn15121_c0), EC 2.7.1.6
   ATP + alpha-D-Galactose -> H+ + ADP + D-Galactose 1-phosphate  (cytosol)
   Genes: OCPOBL_05030

Genes: OCPOBL_00015, OCPOBL_05030